One subsystem of AGORA2 Klebsiella pneumoniae subsp pneumoniae KPNIH5, a genome-scale metabolic model of Klebsiella pneumoniae subsp pneumoniae KPNIH5, version 2.01: 4 reactions and 2 genes.
Reactions are grouped by the subsystem they have in other AGORA2 strains.

1. Coniferyl aldehyde:NADP oxidoreductase
   Coniferaldehyde + H2O + NADP+ <-> Ferulate + 2 H+ + NADPH  (cytoplasm)
   Genes: WP_002910404.1 or KPNIH5_RS06530

2. Coniferyl aldehyde:NAD oxidoreductase
   Coniferaldehyde + H2O + NAD+ <-> Ferulate + 2 H+ + NADH  (cytoplasm)
   Genes: KPNIH5_RS06530 or WP_002910404.1

3. sinapoyl aldehyde:NADP oxidoreductase
   H2O + NADP+ + Sinapaldehyde <-> 2 H+ + NADPH + Sinapate  (cytoplasm)
   Genes: WP_002910404.1 or KPNIH5_RS06530

4. sinapoyl aldehyde:NAD oxidoreductase
   H2O + NAD+ + Sinapaldehyde <-> 2 H+ + NADH + Sinapate  (cytoplasm)
   Genes: WP_002910404.1 or KPNIH5_RS06530

Genes: WP_002910404.1, KPNIH5_RS06530

Subsystem: Phenylpropanoid biosynthesis